One subsystem of FNEB7-bin-3 (celawson87/reverseEcology), a genome-scale metabolic model of an organism or community that the file does not name: 3 reactions and 2 genes.
The model file names no subsystems; reactions are grouped by the subsystem or pathway that their identifiers have in BiGG, VMH, KEGG or MetaCyc, so a group may be only a fragment of its pathway.

- H2O + NAD + 1-Hydroxy-2-naphthaldehyde ⇌ NADH + 2 H+ + 1-Hydroxy-2-naphthoate in the cytosol. rxn03921 (EC 1.2.1.-), encoded by FNEB7-bin-3_CDS_6122.
- NADH + O2 + 2 H+ + 1-Hydroxy-2-naphthoate → H2O + NAD + CO2 + 1,2-Naphthalenediol in the cytosol. 1 hydroxy 2 naphthoate NADH oxygen oxidoreductase 2 hydroxylating decarboxylating (EC 1.14.13.1, 1.14.13.135), encoded by FNEB7-bin-3_CDS_4599.
- H2O + NAD + o-Formylbenzoic acid ⇌ NADH + 2 H+ + Phthalate in the cytosol. 2 formylbenzoate NAD oxidoreductase (EC 1.2.1.78), encoded by FNEB7-bin-3_CDS_6122.

Genes: FNEB7-bin-3_CDS_4599, FNEB7-bin-3_CDS_6122

Subsystem: Polycyclic aromatic hydrocarbon degradation